Pathway: Biosynthesis of amino acids - Chlamydia psittaci CP3
KEGG pathway cpsc01230
Organism: Chlamydia psittaci CP3 (Prokaryotes > Bacteria > Chlamydiota > Chlamydia)
Genes are placed on KEGG's reference pathway by orthology. The organism may not use every step.
Class: Pathway map

## Shikimate pathway, phosphoenolpyruvate + erythrose-4P => chorismate (module M00022, complete in this genome)
Step 1: Phosphoenolpyruvate + D-Erythrose 4-phosphate => 2-Dehydro-3-deoxy-D-arabino-heptonate 7-phosphate. Phosphoenolpyruvate + D-Erythrose 4-phosphate + H2O <=> 2-Dehydro-3-deoxy-D-arabino-heptonate 7-phosphate + Orthophosphate (R01826, EC 2.5.1.54). Catalysed by 3-deoxy-7-phosphoheptulonate synthase: aroG (B711_0296).
Step 2: 2-Dehydro-3-deoxy-D-arabino-heptonate 7-phosphate => 3-Dehydroquinate. 2-Dehydro-3-deoxy-D-arabino-heptonate 7-phosphate <=> 3-Dehydroquinate + Orthophosphate (R03083, EC 4.2.3.4). Catalysed by 3-dehydroquinate synthase: aroB (B711_0835).
Step 3: 3-Dehydroquinate => 3-Dehydroshikimate. 3-Dehydroquinate <=> 3-Dehydroshikimate + H2O (R03084, EC 4.2.1.10). Catalysed by 3-dehydroquinate dehydratase / shikimate dehydrogenase: aroE (B711_0836).
Step 4: 3-Dehydroshikimate => Shikimate. Shikimate + NADP+ <=> 3-Dehydroshikimate + NADPH + H+ (R02413, EC 1.1.1.25). Catalysed by 3-dehydroquinate dehydratase / shikimate dehydrogenase: aroE.
Step 5: Shikimate => Shikimate 3-phosphate. ATP + Shikimate <=> ADP + Shikimate 3-phosphate (R02412, EC 2.7.1.71). Catalysed by shikimate kinase: B711_0833.
Step 6: Shikimate 3-phosphate => 5-O-(1-Carboxyvinyl)-3-phosphoshikimate. Phosphoenolpyruvate + Shikimate 3-phosphate <=> Orthophosphate + 5-O-(1-Carboxyvinyl)-3-phosphoshikimate (R03460, EC 2.5.1.19). Catalysed by 3-phosphoshikimate 1-carboxyvinyltransferase: B711_0832.
Step 7: 5-O-(1-Carboxyvinyl)-3-phosphoshikimate => Chorismate. 5-O-(1-Carboxyvinyl)-3-phosphoshikimate <=> Chorismate + Orthophosphate (R01714, EC 4.2.3.5). Catalysed by chorismate synthase: aroC (B711_0834).

## Glycolysis, core module involving three-carbon compounds (module M00002, complete in this genome)
Step 1: Glycerone phosphate <=> D-Glyceraldehyde 3-phosphate. D-Glyceraldehyde 3-phosphate <=> Glycerone phosphate (R01015, EC 5.3.1.1). Catalysed by triosephosphate isomerase (TIM): tpiA (B711_0363).
Step 2: D-Glyceraldehyde 3-phosphate <=> 3-Phospho-D-glyceroyl phosphate. D-Glyceraldehyde 3-phosphate + Orthophosphate + NAD+ <=> 3-Phospho-D-glyceroyl phosphate + NADH + H+ (R01061, EC 1.2.1.12). Catalysed by glyceraldehyde 3-phosphate dehydrogenase (phosphorylating): gap (B711_0136).
Step 3: 3-Phospho-D-glyceroyl phosphate <=> 3-Phospho-D-glycerate. ATP + 3-Phospho-D-glycerate <=> ADP + 3-Phospho-D-glyceroyl phosphate (R01512, EC 2.7.2.3). Catalysed by phosphoglycerate kinase: pgk (B711_0076).
Step 4: 3-Phospho-D-glycerate <=> 2-Phospho-D-glycerate. 2-Phospho-D-glycerate <=> 3-Phospho-D-glycerate (R01518, EC 5.4.2.11). Catalysed by 2,3-bisphosphoglycerate-dependent phosphoglycerate mutase: gpm1 (B711_1031).
Step 5: 2-Phospho-D-glycerate <=> Phosphoenolpyruvate. 2-Phospho-D-glycerate <=> Phosphoenolpyruvate + H2O (R00658, EC 4.2.1.11). Catalysed by enolase 1/2/3: eno (B711_1100).
Step 6: Phosphoenolpyruvate => Pyruvate. ATP + Pyruvate <=> ADP + Phosphoenolpyruvate (R00200, EC 2.7.1.40). Catalysed by pyruvate kinase: pyk (B711_0781).

## Pentose phosphate pathway, non-oxidative phase, fructose-6P => ribose-5P (module M00007, complete in this genome)
Step 1: D-Fructose 6-phosphate + D-Glyceraldehyde 3-phosphate <=> D-Erythrose 4-phosphate + D-Xylulose 5-phosphate (R01067, EC 2.2.1.1). Catalysed by transketolase: tkt (B711_0993).
Step 2: D-Erythrose 4-phosphate + D-Fructose 6-phosphate <=> Sedoheptulose 7-phosphate + D-Glyceraldehyde 3-phosphate. Sedoheptulose 7-phosphate + D-Glyceraldehyde 3-phosphate <=> D-Erythrose 4-phosphate + D-Fructose 6-phosphate (R08575, EC 2.2.1.2). Catalysed by transaldolase: tal (B711_0795).
Step 3: Sedoheptulose 7-phosphate + D-Glyceraldehyde 3-phosphate <=> D-Ribose 5-phosphate + D-Xylulose 5-phosphate (R01641, EC 2.2.1.1). Catalysed by transketolase: tkt.
Step 4: D-Xylulose 5-phosphate <=> D-Ribulose 5-phosphate. D-Ribulose 5-phosphate <=> D-Xylulose 5-phosphate (R01529, EC 5.1.3.1). Catalysed by ribulose-phosphate 3-epimerase: B711_0635.
Step 5: D-Ribulose 5-phosphate <=> D-Ribose 5-phosphate. D-Ribose 5-phosphate <=> D-Ribulose 5-phosphate (R01056, EC 5.3.1.6). Catalysed by ribose 5-phosphate isomerase A: rpiA (B711_0736).

## Lysine biosynthesis, DAP aminotransferase pathway, aspartate => lysine (module M00527, partly present)
Step 1: L-Aspartate => 4-Phospho-L-aspartate. ATP + L-Aspartate <=> ADP + 4-Phospho-L-aspartate (R00480, EC 2.7.2.4). Catalysed by aspartate kinase: B711_0819.
Step 2: 4-Phospho-L-aspartate => L-Aspartate 4-semialdehyde. L-Aspartate 4-semialdehyde + Orthophosphate + NADP+ <=> 4-Phospho-L-aspartate + NADPH + H+ (R02291, EC 1.2.1.11). Catalysed by aspartate-semialdehyde dehydrogenase: asd (B711_0820).
Step 3: L-Aspartate 4-semialdehyde => (2S,4S)-4-Hydroxy-2,3,4,5-tetrahydrodipicolinate. L-Aspartate 4-semialdehyde + Pyruvate <=> (2S,4S)-4-Hydroxy-2,3,4,5-tetrahydrodipicolinate + H2O (R10147, EC 4.3.3.7). Catalysed by 4-hydroxy-tetrahydrodipicolinate synthase: dapA (B711_0818).
Step 4: (2S,4S)-4-Hydroxy-2,3,4,5-tetrahydrodipicolinate => 2,3,4,5-Tetrahydrodipicolinate. 2,3,4,5-Tetrahydrodipicolinate + NAD+ + H2O <=> (2S,4S)-4-Hydroxy-2,3,4,5-tetrahydrodipicolinate + NADH + H+ (R04198, EC 1.17.1.8). Catalysed by 4-hydroxy-tetrahydrodipicolinate reductase: B711_0821. Alternatively: 2,3,4,5-Tetrahydrodipicolinate + NADP+ + H2O <=> (2S,4S)-4-Hydroxy-2,3,4,5-tetrahydrodipicolinate + NADPH + H+ (R04199, EC 1.17.1.8). Catalysed by 4-hydroxy-tetrahydrodipicolinate reductase: B711_0821.
Step 5: 2,3,4,5-Tetrahydrodipicolinate => LL-2,6-Diaminoheptanedioate. LL-2,6-Diaminoheptanedioate + 2-Oxoglutarate <=> 2,3,4,5-Tetrahydrodipicolinate + L-Glutamate + H2O (R07613, EC 2.6.1.83). Catalysed by LL-diaminopimelate aminotransferase: dapL (B711_0286).
Step 6: LL-2,6-Diaminoheptanedioate <=> meso-2,6-Diaminoheptanedioate (R02735, EC 5.1.1.7). Catalysed by diaminopimelate epimerase: dapF (B711_0262).
Step 7: meso-2,6-Diaminoheptanedioate => L-Lysine. Reaction R00451. No gene is listed for this step.

## Further reactions
* D-Fructose 6-phosphate <=> D-Fructose 1,6-bisphosphate. ATP + D-Fructose 6-phosphate <=> ADP + D-Fructose 1,6-bisphosphate (R00756, EC 2.7.1.11). Catalysed by 6-phosphofructokinase 1: B711_0702.
* D-Fructose 1,6-bisphosphate <=> D-Glyceraldehyde 3-phosphate. D-Fructose 1,6-bisphosphate <=> Glycerone phosphate + D-Glyceraldehyde 3-phosphate (R01068, EC 4.1.2.13). Catalysed by fructose-bisphosphate aldolase, class I: B711_0576.
* Phenylpyruvate => L-Phenylalanine. L-Phenylalanine + 2-Oxoglutarate <=> Phenylpyruvate + L-Glutamate (R00694, EC 2.6.1.1). Catalysed by aspartate aminotransferase: B711_0007.
* 3-(4-Hydroxyphenyl)pyruvate => L-Tyrosine. L-Tyrosine + 2-Oxoglutarate <=> 3-(4-Hydroxyphenyl)pyruvate + L-Glutamate (R00734, EC 2.6.1.1). Catalysed by aspartate aminotransferase: B711_0007.
* L-Aspartate <=> Oxaloacetate. L-Aspartate + 2-Oxoglutarate <=> Oxaloacetate + L-Glutamate (R00355, EC 2.6.1.1). Catalysed by aspartate aminotransferase: B711_0007.
* Glycine <=> L-Serine. 5,10-Methylenetetrahydrofolate + Glycine + H2O <=> Tetrahydrofolate + L-Serine (R00945, EC 2.1.2.1). Catalysed by glycine hydroxymethyltransferase: glyA (B711_0260).

## Modules complete in this genome
* Shikimate pathway, phosphoenolpyruvate + erythrose-4P => chorismate (M00022)
* Glycolysis, core module involving three-carbon compounds (M00002)
* Pentose phosphate pathway, non-oxidative phase, fructose-6P => ribose-5P (M00007)
